Biosynthesis of amino acids - Hymenobacter cellulosilyticus
KEGG pathway hcu01230
Organism: Hymenobacter cellulosilyticus (Prokaryotes > Bacteria > Bacteroidota > Hymenobacter)
Derived from the reference map by orthology, which does not show that the pathway is active here.
Class: Pathway map

Threonine biosynthesis, aspartate => homoserine => threonine (module M00018, complete in this genome):
1. L-Aspartate => 4-Phospho-L-aspartate. ATP + L-Aspartate <=> ADP + 4-Phospho-L-aspartate (R00480, EC 2.7.2.4). Catalysed by aspartate kinase: MUN79_14890, MUN79_18055; bifunctional aspartokinase / homoserine dehydrogenase 1: MUN79_04585.
2. 4-Phospho-L-aspartate => L-Aspartate 4-semialdehyde. L-Aspartate 4-semialdehyde + Orthophosphate + NADP+ <=> 4-Phospho-L-aspartate + NADPH + H+ (R02291, EC 1.2.1.11). Catalysed by aspartate-semialdehyde dehydrogenase: MUN79_00960.
3. L-Aspartate 4-semialdehyde => L-Homoserine. L-Homoserine + NAD+ <=> L-Aspartate 4-semialdehyde + NADH + H+ (R01773, EC 1.1.1.3). Catalysed by homoserine dehydrogenase: MUN79_01040; bifunctional aspartokinase / homoserine dehydrogenase 1: MUN79_04585. Alternatively: L-Homoserine + NADP+ <=> L-Aspartate 4-semialdehyde + NADPH + H+ (R01775, EC 1.1.1.3). Catalysed by homoserine dehydrogenase: MUN79_01040; bifunctional aspartokinase / homoserine dehydrogenase 1: MUN79_04585.
4. L-Homoserine => O-Phospho-L-homoserine. ATP + L-Homoserine <=> ADP + O-Phospho-L-homoserine (R01771, EC 2.7.1.39). Catalysed by homoserine kinase: MUN79_04580.
5. O-Phospho-L-homoserine => L-Threonine. O-Phospho-L-homoserine + H2O <=> L-Threonine + Orthophosphate (R01466, EC 4.2.3.1). Catalysed by threonine synthase: thrC (MUN79_04575), MUN79_10715.

Valine/isoleucine biosynthesis, pyruvate => valine / 2-oxobutanoate => isoleucine (module M00019, partly present):
1. Pyruvate => (S)-2-Acetolactate. (S)-2-Acetolactate + CO2 <=> 2 Pyruvate (R00226, EC 2.2.1.6). Catalysed by acetolactate synthase I/III small subunit: ilvN (MUN79_27555).
2. (S)-2-Acetolactate <=> 3-Hydroxy-3-methyl-2-oxobutanoic acid (R05071, EC 1.1.1.86). Catalysed by ketol-acid reductoisomerase: ilvC (MUN79_27550).
3. 3-Hydroxy-3-methyl-2-oxobutanoic acid => (R)-2,3-Dihydroxy-3-methylbutanoate. (R)-2,3-Dihydroxy-3-methylbutanoate + NADP+ <=> 3-Hydroxy-3-methyl-2-oxobutanoic acid + NADPH + H+ (R04440, EC 1.1.1.86). Catalysed by ketol-acid reductoisomerase: ilvC.
Alternative to steps 2-3: (S)-2-Acetolactate => (R)-2,3-Dihydroxy-3-methylbutanoate. (R)-2,3-Dihydroxy-3-methylbutanoate + NADP+ <=> (S)-2-Acetolactate + NADPH + H+ (R04439, EC 1.1.1.86). Catalysed by ketol-acid reductoisomerase: ilvC.
4. (R)-2,3-Dihydroxy-3-methylbutanoate => 3-Methyl-2-oxobutanoic acid. (R)-2,3-Dihydroxy-3-methylbutanoate <=> 3-Methyl-2-oxobutanoic acid + H2O (R04441, EC 4.2.1.9). Catalysed by dihydroxy-acid dehydratase: ilvD (MUN79_27565).
5. 3-Methyl-2-oxobutanoic acid <=> L-Valine. L-Valine + 2-Oxoglutarate <=> 3-Methyl-2-oxobutanoic acid + L-Glutamate (R01214, EC 2.6.1.42). Catalysed by branched-chain amino acid aminotransferase: MUN79_27570.
6. New starting compound: 2-Oxobutanoate => (S)-2-Aceto-2-hydroxybutanoate. Pyruvate + 2-Oxobutanoate <=> (S)-2-Aceto-2-hydroxybutanoate + CO2 (R08648, EC 2.2.1.6). Catalysed by acetolactate synthase I/III small subunit: ilvN.
7. (S)-2-Aceto-2-hydroxybutanoate <=> (R)-3-Hydroxy-3-methyl-2-oxopentanoate (R05069, EC 1.1.1.86). Catalysed by ketol-acid reductoisomerase: ilvC.
8. (R)-3-Hydroxy-3-methyl-2-oxopentanoate => (R)-2,3-Dihydroxy-3-methylpentanoate. (R)-2,3-Dihydroxy-3-methylpentanoate + NADP+ <=> (R)-3-Hydroxy-3-methyl-2-oxopentanoate + NADPH + H+ (R05068, EC 1.1.1.86). Catalysed by ketol-acid reductoisomerase: ilvC.
9. (R)-2,3-Dihydroxy-3-methylpentanoate => (S)-3-Methyl-2-oxopentanoic acid. (R)-2,3-Dihydroxy-3-methylpentanoate <=> (S)-3-Methyl-2-oxopentanoic acid + H2O (R05070, EC 4.2.1.9). Catalysed by dihydroxy-acid dehydratase: ilvD.
10. (S)-3-Methyl-2-oxopentanoic acid <=> L-Isoleucine. L-Isoleucine + 2-Oxoglutarate <=> (S)-3-Methyl-2-oxopentanoic acid + L-Glutamate (R02199, EC 2.6.1.42). Catalysed by branched-chain amino acid aminotransferase: MUN79_27570.

Histidine biosynthesis, PRPP => histidine (module M00026, partly present):
1. 5-Phospho-alpha-D-ribose 1-diphosphate => 1-(5-Phospho-D-ribosyl)-ATP. 1-(5-Phospho-D-ribosyl)-ATP + Diphosphate <=> ATP + 5-Phospho-alpha-D-ribose 1-diphosphate (R01071, EC 2.4.2.17). Catalysed by ATP phosphoribosyltransferase: hisG (MUN79_19590).
2. 1-(5-Phospho-D-ribosyl)-ATP => Phosphoribosyl-AMP. 1-(5-Phospho-D-ribosyl)-ATP + H2O <=> Phosphoribosyl-AMP + Diphosphate (R04035, EC 3.6.1.31). Catalysed by phosphoribosyl-AMP cyclohydrolase / phosphoribosyl-ATP pyrophosphohydrolase: hisIE (MUN79_19635).
3. Phosphoribosyl-AMP => 5-(5-Phospho-D-ribosylaminoformimino)-1-(5-phosphoribosyl)-imidazole-4-carboxamide. Phosphoribosyl-AMP + H2O <=> 5-(5-Phospho-D-ribosylaminoformimino)-1-(5-phosphoribosyl)-imidazole-4-carboxamide (R04037, EC 3.5.4.19). Catalysed by phosphoribosyl-AMP cyclohydrolase / phosphoribosyl-ATP pyrophosphohydrolase: hisIE.
4. 5-(5-Phospho-D-ribosylaminoformimino)-1-(5-phosphoribosyl)-imidazole-4-carboxamide <=> N-(5'-Phospho-D-1'-ribulosylformimino)-5-amino-1-(5''-phospho-D-ribosyl)-4-imidazolecarboxamide (R04640, EC 5.3.1.16). Catalysed by phosphoribosylformimino-5-aminoimidazole carboxamide ribotide isomerase: hisA (MUN79_19625).
5. N-(5'-Phospho-D-1'-ribulosylformimino)-5-amino-1-(5''-phospho-D-ribosyl)-4-imidazolecarboxamide => D-erythro-1-(Imidazol-4-yl)glycerol 3-phosphate. N-(5'-Phospho-D-1'-ribulosylformimino)-5-amino-1-(5''-phospho-D-ribosyl)-4-imidazolecarboxamide + L-Glutamine <=> D-erythro-1-(Imidazol-4-yl)glycerol 3-phosphate + 1-(5'-Phosphoribosyl)-5-amino-4-imidazolecarboxamide + L-Glutamate (R04558, EC 4.3.2.10). Catalysed by imidazole glycerol-phosphate synthase subunit HisH: hisH (MUN79_19620).
6. D-erythro-1-(Imidazol-4-yl)glycerol 3-phosphate => 3-(Imidazol-4-yl)-2-oxopropyl phosphate. D-erythro-1-(Imidazol-4-yl)glycerol 3-phosphate <=> 3-(Imidazol-4-yl)-2-oxopropyl phosphate + H2O (R03457, EC 4.2.1.19). Catalysed by imidazoleglycerol-phosphate dehydratase / histidinol-phosphatase: hisB (MUN79_19615).
7. 3-(Imidazol-4-yl)-2-oxopropyl phosphate => L-Histidinol phosphate. L-Histidinol phosphate + 2-Oxoglutarate <=> 3-(Imidazol-4-yl)-2-oxopropyl phosphate + L-Glutamate (R03243, EC 2.6.1.9). Catalysed by histidinol-phosphate aminotransferase: hisC (MUN79_19600).
8. L-Histidinol phosphate => L-Histidinol. L-Histidinol phosphate + H2O <=> L-Histidinol + Orthophosphate (R03013, EC 3.1.3.15). Catalysed by imidazoleglycerol-phosphate dehydratase / histidinol-phosphatase: hisB.
9. L-Histidinol => L-Histidinal. L-Histidinol + NAD+ <=> L-Histidinal + NADH + H+ (R03012, EC 1.1.1.23). Catalysed by histidinol dehydrogenase: hisD (MUN79_19595).
10. L-Histidinal => L-Histidine. L-Histidinal + H2O + NAD+ <=> L-Histidine + NADH + H+ (R01163, EC 1.1.1.23). Catalysed by histidinol dehydrogenase: hisD.

Methionine biosynthesis, aspartate => homoserine => methionine (module M00017, partly present):
1. L-Aspartate => 4-Phospho-L-aspartate. Reaction R00480 (MUN79_14890, MUN79_18055, MUN79_04585), as in step 1 of module M00018.
2. 4-Phospho-L-aspartate => L-Aspartate 4-semialdehyde. Reaction R02291 (MUN79_00960), as in step 2 of module M00018.
3. L-Aspartate 4-semialdehyde => L-Homoserine. Reaction R01773 (MUN79_01040, MUN79_04585), as in step 3 of module M00018. Alternatively: Reaction R01775 (MUN79_01040, MUN79_04585), as in step 3 of module M00018.
4. L-Homoserine => O-Succinyl-L-homoserine. Succinyl-CoA + L-Homoserine <=> CoA + O-Succinyl-L-homoserine (R01777, EC 2.3.1.46). Catalysed by homoserine O-acetyltransferase/O-succinyltransferase: metX (MUN79_01035).
5. O-Succinyl-L-homoserine => L-Cystathionine. O-Succinyl-L-homoserine + L-Cysteine <=> L-Cystathionine + Succinate (R03260, EC 2.5.1.48). Catalysed by cystathionine gamma-synthase: MUN79_10890.
6. From the product of step 3: L-Homoserine => O-Phospho-L-homoserine. Reaction R01771 (MUN79_04580), as in step 4 of module M00018.
7. O-Phospho-L-homoserine => L-Cystathionine. Reaction R13363. No gene is listed for this step.
8. L-Cystathionine => L-Homocysteine. L-Cystathionine + H2O <=> L-Homocysteine + Ammonia + Pyruvate (R01286, EC 4.4.1.13). Catalysed by cysteine-S-conjugate beta-lyase: MUN79_27425.
9. L-Homocysteine => L-Methionine. Reaction R00946 or R04405. No gene is listed for this step.

Arginine biosynthesis, glutamate => acetylcitrulline => arginine (module M00845, partly present):
1. L-Glutamate => N-Acetyl-L-glutamate. Reaction R00259. No gene is listed for this step.
2. N-Acetyl-L-glutamate => N-Acetyl-L-glutamate 5-phosphate. ATP + N-Acetyl-L-glutamate <=> ADP + N-Acetyl-L-glutamate 5-phosphate (R02649, EC 2.7.2.8). Catalysed by acetylglutamate kinase: argB (MUN79_09900).
3. N-Acetyl-L-glutamate 5-phosphate => N-Acetyl-L-glutamate 5-semialdehyde. N-Acetyl-L-glutamate 5-semialdehyde + Orthophosphate + NADP+ <=> N-Acetyl-L-glutamate 5-phosphate + NADPH + H+ (R03443, EC 1.2.1.38). Catalysed by N-acetyl-gamma-glutamyl-phosphate reductase: argC (MUN79_09915).
4. N-Acetyl-L-glutamate 5-semialdehyde => N-Acetylornithine. N-Acetylornithine + 2-Oxoglutarate <=> N-Acetyl-L-glutamate 5-semialdehyde + L-Glutamate (R02283, EC 2.6.1.11). Catalysed by acetylornithine/N-succinyldiaminopimelate aminotransferase: MUN79_22640.
5. N-Acetylornithine + Carbamoyl phosphate => N-Acetyl-L-citrulline. Reaction R07245. No gene is listed for this step.
6. N-Acetyl-L-citrulline => L-Citrulline. N-Acetyl-L-citrulline + H2O <=> Acetate + L-Citrulline (R09107, EC 3.5.1.16). Catalysed by acetylornithine deacetylase: MUN79_09895.
7. L-Citrulline + L-Aspartate => N-(L-Arginino)succinate. ATP + L-Citrulline + L-Aspartate <=> AMP + Diphosphate + N-(L-Arginino)succinate (R01954, EC 6.3.4.5). Catalysed by argininosuccinate synthase: argG (MUN79_09910).
8. N-(L-Arginino)succinate => L-Arginine + Fumarate. N-(L-Arginino)succinate <=> Fumarate + L-Arginine (R01086, EC 4.3.2.1). Catalysed by argininosuccinate lyase: argH (MUN79_09885).

Lysine biosynthesis, DAP aminotransferase pathway, aspartate => lysine (module M00527, partly present):
1. L-Aspartate => 4-Phospho-L-aspartate. Reaction R00480 (MUN79_14890, MUN79_18055, MUN79_04585), as in step 1 of module M00018.
2. 4-Phospho-L-aspartate => L-Aspartate 4-semialdehyde. Reaction R02291 (MUN79_00960), as in step 2 of module M00018.
3. L-Aspartate 4-semialdehyde => (2S,4S)-4-Hydroxy-2,3,4,5-tetrahydrodipicolinate. Reaction R10147. No gene is listed for this step.
4. (2S,4S)-4-Hydroxy-2,3,4,5-tetrahydrodipicolinate => 2,3,4,5-Tetrahydrodipicolinate. Reaction R04198 or R04199. No gene is listed for this step.
5. 2,3,4,5-Tetrahydrodipicolinate => LL-2,6-Diaminoheptanedioate. LL-2,6-Diaminoheptanedioate + 2-Oxoglutarate <=> 2,3,4,5-Tetrahydrodipicolinate + L-Glutamate + H2O (R07613, EC 2.6.1.83). Catalysed by LL-diaminopimelate aminotransferase: MUN79_04405.
6. LL-2,6-Diaminoheptanedioate <=> meso-2,6-Diaminoheptanedioate (R02735, EC 5.1.1.7). Catalysed by diaminopimelate epimerase: dapF (MUN79_00130).
7. meso-2,6-Diaminoheptanedioate => L-Lysine. meso-2,6-Diaminoheptanedioate <=> L-Lysine + CO2 (R00451, EC 4.1.1.20). Catalysed by diaminopimelate decarboxylase: MUN79_14885.

Shikimate pathway, phosphoenolpyruvate + erythrose-4P => chorismate (module M00022, partly present):
1. Phosphoenolpyruvate + D-Erythrose 4-phosphate => 2-Dehydro-3-deoxy-D-arabino-heptonate 7-phosphate. Phosphoenolpyruvate + D-Erythrose 4-phosphate + H2O <=> 2-Dehydro-3-deoxy-D-arabino-heptonate 7-phosphate + Orthophosphate (R01826, EC 2.5.1.54). Catalysed by 3-deoxy-7-phosphoheptulonate synthase: aroF (MUN79_16265).
2. 2-Dehydro-3-deoxy-D-arabino-heptonate 7-phosphate => 3-Dehydroquinate. 2-Dehydro-3-deoxy-D-arabino-heptonate 7-phosphate <=> 3-Dehydroquinate + Orthophosphate (R03083, EC 4.2.3.4). Catalysed by 3-dehydroquinate synthase: aroB (MUN79_12015).
3. 3-Dehydroquinate => 3-Dehydroshikimate. 3-Dehydroquinate <=> 3-Dehydroshikimate + H2O (R03084, EC 4.2.1.10). Catalysed by 3-dehydroquinate dehydratase II: aroQ (MUN79_18190).
4. 3-Dehydroshikimate => Shikimate. Reaction R02413. No gene is listed for this step.
5. Shikimate => Shikimate 3-phosphate. ATP + Shikimate <=> ADP + Shikimate 3-phosphate (R02412, EC 2.7.1.71). Catalysed by shikimate kinase: MUN79_02915.
6. Shikimate 3-phosphate => 5-O-(1-Carboxyvinyl)-3-phosphoshikimate. Phosphoenolpyruvate + Shikimate 3-phosphate <=> Orthophosphate + 5-O-(1-Carboxyvinyl)-3-phosphoshikimate (R03460, EC 2.5.1.19). Catalysed by 3-phosphoshikimate 1-carboxyvinyltransferase: MUN79_12020.
7. 5-O-(1-Carboxyvinyl)-3-phosphoshikimate => Chorismate. Reaction R01714. No gene is listed for this step.

Tryptophan biosynthesis, chorismate => tryptophan (module M00023, partly present):
1. Chorismate => Anthranilate. Chorismate + Ammonia <=> Anthranilate + Pyruvate + H2O (R00985, EC 4.1.3.27). Catalysed by anthranilate synthase component II: MUN79_16235. Alternatively: Chorismate + L-Glutamine <=> Anthranilate + Pyruvate + L-Glutamate (R00986, EC 4.1.3.27). Catalysed by anthranilate synthase component II: MUN79_16235.
2. Anthranilate => N-(5-Phospho-D-ribosyl)anthranilate. Reaction R01073. No gene is listed for this step.
3. N-(5-Phospho-D-ribosyl)anthranilate <=> 1-(2-Carboxyphenylamino)-1-deoxy-D-ribulose 5-phosphate (R03509, EC 5.3.1.24). Catalysed by phosphoribosylanthranilate isomerase: MUN79_16250, MUN79_19540.
4. 1-(2-Carboxyphenylamino)-1-deoxy-D-ribulose 5-phosphate => Indoleglycerol phosphate. 1-(2-Carboxyphenylamino)-1-deoxy-D-ribulose 5-phosphate <=> Indoleglycerol phosphate + CO2 + H2O (R03508, EC 4.1.1.48). Catalysed by indole-3-glycerol phosphate synthase: trpC (MUN79_16245).
5. Indoleglycerol phosphate => L-Tryptophan. L-Serine + Indoleglycerol phosphate <=> L-Tryptophan + D-Glyceraldehyde 3-phosphate + H2O (R02722, EC 4.2.1.20). Catalysed by tryptophan synthase alpha chain: trpA (MUN79_16260); tryptophan synthase beta chain: trpB (MUN79_16255).

Glycolysis, core module involving three-carbon compounds (module M00002, partly present):
1. Glycerone phosphate <=> D-Glyceraldehyde 3-phosphate. D-Glyceraldehyde 3-phosphate <=> Glycerone phosphate (R01015, EC 5.3.1.1). Catalysed by triosephosphate isomerase (TIM): tpiA (MUN79_08010).
2. D-Glyceraldehyde 3-phosphate <=> 3-Phospho-D-glyceroyl phosphate. D-Glyceraldehyde 3-phosphate + Orthophosphate + NAD+ <=> 3-Phospho-D-glyceroyl phosphate + NADH + H+ (R01061, EC 1.2.1.12). Catalysed by glyceraldehyde 3-phosphate dehydrogenase (phosphorylating): gap (MUN79_21850).
3. 3-Phospho-D-glyceroyl phosphate <=> 3-Phospho-D-glycerate. ATP + 3-Phospho-D-glycerate <=> ADP + 3-Phospho-D-glyceroyl phosphate (R01512, EC 2.7.2.3). Catalysed by phosphoglycerate kinase: MUN79_14070.
4. 3-Phospho-D-glycerate <=> 2-Phospho-D-glycerate. 2-Phospho-D-glycerate <=> 3-Phospho-D-glycerate (R01518, EC 5.4.2.12). Catalysed by 2,3-bisphosphoglycerate-independent phosphoglycerate mutase: gpmI (MUN79_04625).
5. 2-Phospho-D-glycerate <=> Phosphoenolpyruvate. Reaction R00658. No gene is listed for this step.
6. Phosphoenolpyruvate => Pyruvate. Reaction R00200. No gene is listed for this step.

Pentose phosphate pathway, non-oxidative phase, fructose-6P => ribose-5P (module M00007, partly present):
1. D-Fructose 6-phosphate + D-Glyceraldehyde 3-phosphate <=> D-Erythrose 4-phosphate + D-Xylulose 5-phosphate (R01067, EC 2.2.1.1). Catalysed by transketolase: MUN79_22540, MUN79_22555.
2. D-Erythrose 4-phosphate + D-Fructose 6-phosphate <=> Sedoheptulose 7-phosphate + D-Glyceraldehyde 3-phosphate. Sedoheptulose 7-phosphate + D-Glyceraldehyde 3-phosphate <=> D-Erythrose 4-phosphate + D-Fructose 6-phosphate (R08575, EC 2.2.1.2). Catalysed by transaldolase: fsa (MUN79_16535); transaldolase / glucose-6-phosphate isomerase: MUN79_09815.
3. Sedoheptulose 7-phosphate + D-Glyceraldehyde 3-phosphate <=> D-Ribose 5-phosphate + D-Xylulose 5-phosphate (R01641, EC 2.2.1.1). Catalysed by transketolase: MUN79_22540, MUN79_22555.
4. D-Xylulose 5-phosphate <=> D-Ribulose 5-phosphate. Reaction R01529. No gene is listed for this step.
5. D-Ribulose 5-phosphate <=> D-Ribose 5-phosphate. D-Ribose 5-phosphate <=> D-Ribulose 5-phosphate (R01056, EC 5.3.1.6). Catalysed by ribose 5-phosphate isomerase A: rpiA (MUN79_22035); ribose 5-phosphate isomerase B: rpiB (MUN79_05020).

Phenylalanine biosynthesis, chorismate => phenylpyruvate => phenylalanine (module M00024, partly present):
1. Chorismate <=> Prephenate (R01715, EC 5.4.99.5). Catalysed by chorismate mutase: MUN79_12005.
2. Prephenate => Phenylpyruvate. Prephenate <=> Phenylpyruvate + H2O + CO2 (R01373, EC 4.2.1.51). Catalysed by prephenate dehydratase: MUN79_04410.
3. Phenylpyruvate => L-Phenylalanine. L-Phenylalanine + 2-Oxoglutarate <=> Phenylpyruvate + L-Glutamate (R00694, EC 2.6.1.1, 2.6.1.9). Catalysed by aspartate aminotransferase: MUN79_09380, MUN79_12760, MUN79_22465, MUN79_24330; histidinol-phosphate aminotransferase: hisC.

Tyrosine biosynthesis, chorismate => HPP => tyrosine (module M00025, partly present):
1. Chorismate => Prephenate. Reaction R01715 (MUN79_12005), as in step 1 of module M00024.
2. Prephenate => 3-(4-Hydroxyphenyl)pyruvate. Prephenate + NAD+ <=> 3-(4-Hydroxyphenyl)pyruvate + CO2 + NADH + H+ (R01728, EC 1.3.1.12). Catalysed by prephenate dehydrogenase: MUN79_04400.
3. 3-(4-Hydroxyphenyl)pyruvate => L-Tyrosine. L-Tyrosine + 2-Oxoglutarate <=> 3-(4-Hydroxyphenyl)pyruvate + L-Glutamate (R00734, EC 2.6.1.1, 2.6.1.9). Catalysed by aspartate aminotransferase: MUN79_09380, MUN79_12760, MUN79_22465, MUN79_24330; histidinol-phosphate aminotransferase: hisC.

Citrate cycle, first carbon oxidation, oxaloacetate => 2-oxoglutarate (module M00010, partly present):
1. Oxaloacetate + Acetyl-CoA => Citrate. Citrate + CoA <=> Acetyl-CoA + H2O + Oxaloacetate (R00351, EC 2.3.3.1). Catalysed by citrate synthase: MUN79_19065.
2. Citrate => Isocitrate. Reaction R01325 then R01900 or R01324. No gene is listed for this step.
3. Isocitrate => 2-Oxoglutarate. Isocitrate + NADP+ <=> Oxalosuccinate + NADPH + H+ (R01899, EC 1.1.1.42). Catalysed by isocitrate dehydrogenase: icd (MUN79_09510). Then: Oxalosuccinate <=> 2-Oxoglutarate + CO2 (R00268, EC 1.1.1.42). Catalysed by isocitrate dehydrogenase: icd. Alternatively: Isocitrate + NADP+ <=> 2-Oxoglutarate + CO2 + NADPH + H+ (R00267, EC 1.1.1.42). Catalysed by isocitrate dehydrogenase: icd. Alternatively: Isocitrate + NAD+ <=> 2-Oxoglutarate + CO2 + NADH + H+ (R00709, EC 1.1.1.41). Catalysed by isocitrate dehydrogenase (NAD+): MUN79_05655.

Isoleucine biosynthesis, pyruvate => 2-oxobutanoate (module M00535, partly present):
1. Pyruvate => (R)-2-Methylmalate. Reaction R07399. No gene is listed for this step.
2. (R)-2-Methylmalate => 2-Methylmaleate. (R)-2-Methylmalate <=> 2-Methylmaleate + H2O (R03896, EC 4.2.1.35). Catalysed by 3-isopropylmalate/(R)-2-methylmalate dehydratase large subunit: leuC (MUN79_27535); 3-isopropylmalate/(R)-2-methylmalate dehydratase small subunit: leuD (MUN79_27530).
3. 2-Methylmaleate => D-erythro-3-Methylmalate. 2-Methylmaleate + H2O <=> D-erythro-3-Methylmalate (R03898, EC 4.2.1.35). Catalysed by 3-isopropylmalate/(R)-2-methylmalate dehydratase large subunit: leuC; 3-isopropylmalate/(R)-2-methylmalate dehydratase small subunit: leuD.
4. D-erythro-3-Methylmalate => 2-Oxobutanoate. 2-Oxobutanoate + CO2 + NADH + H+ <=> D-erythro-3-Methylmalate + NAD+ (R00994, EC 1.1.1.85). Catalysed by 3-isopropylmalate dehydrogenase: leuB (MUN79_27525).

Serine biosynthesis, glycerate-3P => serine (module M00020, partly present):
1. 3-Phospho-D-glycerate <=> 3-Phosphonooxypyruvate. 3-Phospho-D-glycerate + NAD+ <=> 3-Phosphonooxypyruvate + NADH + H+ (R01513, EC 1.1.1.95). Catalysed by D-3-phosphoglycerate dehydrogenase / 2-oxoglutarate reductase: MUN79_17540, serA (MUN79_25745).
2. 3-Phosphonooxypyruvate <=> O-Phospho-L-serine. O-Phospho-L-serine + 2-Oxoglutarate <=> 3-Phosphonooxypyruvate + L-Glutamate (R04173, EC 2.6.1.52). Catalysed by phosphoserine aminotransferase: MUN79_18185.
3. O-Phospho-L-serine => L-Serine. Reaction R00582. No gene is listed for this step.

Further reactions:
N-Succinyl-2-L-amino-6-oxoheptanedioate => N-Succinyl-LL-2,6-diaminoheptanedioate. N-Succinyl-LL-2,6-diaminoheptanedioate + 2-Oxoglutarate <=> N-Succinyl-2-L-amino-6-oxoheptanedioate + L-Glutamate (R04475, EC 2.6.1.17). Catalysed by acetylornithine/N-succinyldiaminopimelate aminotransferase: MUN79_22640.
N-Acetylornithine => L-Ornithine. N-Acetylornithine + H2O <=> Acetate + L-Ornithine (R00669, EC 3.5.1.16). Catalysed by acetylornithine deacetylase: MUN79_09895.
D-Fructose 1,6-bisphosphate <=> D-Glyceraldehyde 3-phosphate. D-Fructose 1,6-bisphosphate <=> Glycerone phosphate + D-Glyceraldehyde 3-phosphate (R01068, EC 4.1.2.13). Catalysed by fructose-bisphosphate aldolase, class II: fbaA (MUN79_27480).
(S)-1-Pyrroline-5-carboxylate => L-Proline. L-Proline + NADP+ <=> (S)-1-Pyrroline-5-carboxylate + NADPH + H+ (R01251, EC 1.5.1.2). Catalysed by pyrroline-5-carboxylate reductase: proC (MUN79_02535).
L-Arogenate => L-Phenylalanine. L-Arogenate <=> L-Phenylalanine + H2O + CO2 (R00691, EC 4.2.1.51). Catalysed by prephenate dehydratase: MUN79_04410.
L-Serine => O-Acetyl-L-serine. L-Serine + Acetyl-CoA <=> O-Acetyl-L-serine + CoA (R00586, EC 2.3.1.30). Catalysed by serine O-acetyltransferase: MUN79_11280.
3-Methyl-2-oxobutanoic acid => alpha-Isopropylmalate. alpha-Isopropylmalate + CoA <=> Acetyl-CoA + 3-Methyl-2-oxobutanoic acid + H2O (R01213, EC 2.3.3.13). Catalysed by 2-isopropylmalate synthase: MUN79_27540.
alpha-Isopropylmalate => (2R,3S)-3-Isopropylmalate. (2R,3S)-3-Isopropylmalate <=> alpha-Isopropylmalate (R10170, EC 4.2.1.33). Catalysed by 3-isopropylmalate/(R)-2-methylmalate dehydratase large subunit: leuC; 3-isopropylmalate/(R)-2-methylmalate dehydratase small subunit: leuD.
(2R,3S)-3-Isopropylmalate => 4-Methyl-2-oxopentanoate. (2R,3S)-3-Isopropylmalate + NAD+ <=> 4-Methyl-2-oxopentanoate + CO2 + NADH + H+ (R10052, EC 1.1.1.85). Catalysed by 3-isopropylmalate dehydrogenase: leuB.
L-Aspartate <=> Oxaloacetate. L-Aspartate + 2-Oxoglutarate <=> Oxaloacetate + L-Glutamate (R00355, EC 2.6.1.1). Catalysed by aspartate aminotransferase: MUN79_09380, MUN79_12760, MUN79_22465, MUN79_24330.
L-Aspartate => L-Asparagine. ATP + L-Aspartate + Ammonia <=> AMP + Diphosphate + L-Asparagine (R00483, EC 6.3.1.1). Catalysed by aspartate--ammonia ligase: asnA (MUN79_23395).
L-Glutamine => L-Glutamate. 2 L-Glutamate + NADP+ <=> L-Glutamine + 2-Oxoglutarate + NADPH + H+ (R00114, EC 1.4.1.13). Catalysed by glutamate synthase (NADPH) large chain: gltB (MUN79_27695); glutamate synthase (NADPH) small chain: MUN79_27700.
L-Threonine <=> Glycine. L-Threonine <=> Glycine + Acetaldehyde (R00751, EC 4.1.2.48). Catalysed by threonine aldolase: MUN79_24460.
Glycine <=> L-Serine. 5,10-Methylenetetrahydrofolate + Glycine + H2O <=> Tetrahydrofolate + L-Serine (R00945, EC 2.1.2.1). Catalysed by glycine hydroxymethyltransferase: MUN79_05010.
L-Serine => Pyruvate. L-Serine <=> Pyruvate + Ammonia (R00220, EC 4.3.1.17). Catalysed by L-serine dehydratase: sdaAA (MUN79_07330), sdaAB (MUN79_20355).
(S)-1-Pyrroline-5-carboxylate => L-Proline. L-Proline + NAD+ <=> (S)-1-Pyrroline-5-carboxylate + NADH + H+ (R01248, EC 1.5.1.2). Catalysed by pyrroline-5-carboxylate reductase: proC.
L-Phenylalanine => L-Tyrosine. Tetrahydrobiopterin + L-Phenylalanine + Oxygen <=> Dihydrobiopterin + L-Tyrosine + H2O (R01795, EC 1.14.16.1). Catalysed by phenylalanine-4-hydroxylase: MUN79_16290.
L-Histidinol => L-Histidine. L-Histidinol + 2 NAD+ + H2O <=> L-Histidine + 2 NADH + 2 H+ (R01158, EC 1.1.1.23). Catalysed by histidinol dehydrogenase: hisD.
L-Leucine <=> 4-Methyl-2-oxopentanoate. L-Leucine + 2-Oxoglutarate <=> 4-Methyl-2-oxopentanoate + L-Glutamate (R01090, EC 2.6.1.42). Catalysed by branched-chain amino acid aminotransferase: MUN79_27570.

Modules complete in this genome:
Threonine biosynthesis, aspartate => homoserine => threonine (M00018)
Leucine biosynthesis, 2-oxoisovalerate => 2-oxoisocaproate (M00432)
